One subsystem of ecMouseGEM_batch (ecModels, model), a genome-scale metabolic model of an organism that the file does not name: 90 reactions and 15 genes.

reaction | equation | compartment | EC | gene rule | PMID
(arm) | H+ + malonyl-CoA + palmitoyl-CoA → pmet_MA-R02190 | cytosol | - | Elovl1 or Elovl2 or Elovl3 or Elovl4 or Elovl5 or Elovl6 or Elovl7 | -
(No1) | 0.00010288 prot_Q9JLJ5 + pmet_MA-R02190 → 3-oxooctadecanoyl-CoA + CO2 + CoA | cytosol | - | Elovl1 | -
(No1) | 3-oxooctadecanoyl-CoA + H+ + NADPH + 6.6138e-05 prot_O70503 → 3-hydroxyoctadecanoyl-CoA + NADP+ | cytosol | - | Hsd17b12 | -
(arm) | 3-hydroxyoctadecanoyl-CoA → pmet_MA-R02193 | cytosol | - | Hacd1 or Hacd2 or Hacd3 or Hacd4 or Higd2a | -
(No1) | 2.9551e-10 prot_Q9QY80 + pmet_MA-R02193 → (2E)-octadecenoyl-CoA + H2O | cytosol | - | Hacd1 | -
(arm) | (2E)-octadecenoyl-CoA + H+ + NADPH → pmet_MA-R02194 | cytosol | - | Tecr or Tecrl | -
(No1) | 0.0017361 prot_Q9CY27 + pmet_MA-R02194 → NADP+ + stearoyl-CoA | cytosol | - | Tecr | -
(arm) | H+ + malonyl-CoA + stearoyl-CoA → pmet_MA-R02201 | cytosol | - | Elovl1 or Elovl2 or Elovl3 or Elovl4 or Elovl5 or Elovl6 or Elovl7 | -
(No1) | 0.00010288 prot_Q9JLJ5 + pmet_MA-R02201 → 3-oxoeicosanoyl-CoA + CO2 + CoA | cytosol | - | Elovl1 | -
(No1) | 3-oxoeicosanoyl-CoA + H+ + NADPH + 6.6138e-05 prot_O70503 → 3-hydroxyeicosanoyl-CoA + NADP+ | cytosol | - | Hsd17b12 | -
(arm) | 3-hydroxyeicosanoyl-CoA → pmet_MA-R02203 | cytosol | - | Hacd1 or Hacd2 or Hacd3 or Hacd4 or Higd2a | -
(No1) | 2.9551e-10 prot_Q9QY80 + pmet_MA-R02203 → (2E)-eicosenoyl-CoA + H2O | cytosol | - | Hacd1 | -
(arm) | (2E)-eicosenoyl-CoA + H+ + NADPH → pmet_MA-R02204 | cytosol | - | Tecr or Tecrl | -
(No1) | 0.0017361 prot_Q9CY27 + pmet_MA-R02204 → eicosanoyl-CoA + NADP+ | cytosol | - | Tecr | -
(arm) | eicosanoyl-CoA + H+ + malonyl-CoA → pmet_MA-R02205 | cytosol | - | Elovl1 or Elovl2 or Elovl3 or Elovl4 or Elovl5 or Elovl6 or Elovl7 | -
(No1) | 0.00010288 prot_Q9JLJ5 + pmet_MA-R02205 → 3-oxodocosanoyl-CoA + CO2 + CoA | cytosol | - | Elovl1 | -
(No1) | 3-oxodocosanoyl-CoA + H+ + NADPH + 6.6138e-05 prot_O70503 → 3-hydroxydocosanoyl-CoA + NADP+ | cytosol | - | Hsd17b12 | -
(arm) | 3-hydroxydocosanoyl-CoA → pmet_MA-R02209 | cytosol | - | Hacd1 or Hacd2 or Hacd3 or Hacd4 or Higd2a | -
(No1) | 2.9551e-10 prot_Q9QY80 + pmet_MA-R02209 → (2E)-docosenoyl-CoA + H2O | cytosol | - | Hacd1 | -
(arm) | (2E)-docosenoyl-CoA + H+ + NADPH → pmet_MA-R02210 | cytosol | - | Tecr or Tecrl | -
(No1) | 0.0017361 prot_Q9CY27 + pmet_MA-R02210 → docosanoyl-CoA + NADP+ | cytosol | - | Tecr | -
(arm) | docosanoyl-CoA + H+ + malonyl-CoA → pmet_MA-R02211 | cytosol | - | Elovl1 or Elovl2 or Elovl3 or Elovl4 or Elovl5 or Elovl6 or Elovl7 | -
(No1) | 0.00010288 prot_Q9JLJ5 + pmet_MA-R02211 → 3-oxotetracosanoyl-CoA + CO2 + CoA | cytosol | - | Elovl1 | -
(No1) | 3-oxotetracosanoyl-CoA + H+ + NADPH + 6.6138e-05 prot_O70503 → 3-hydroxytetracosanoyl-CoA + NADP+ | cytosol | - | Hsd17b12 | -
(arm) | 3-hydroxytetracosanoyl-CoA → pmet_MA-R02213 | cytosol | - | Hacd1 or Hacd2 or Hacd3 or Hacd4 or Higd2a | -
(No1) | 2.9551e-10 prot_Q9QY80 + pmet_MA-R02213 → (2E)-tetracosenoyl-CoA + H2O | cytosol | - | Hacd1 | -
(arm) | (2E)-tetracosenoyl-CoA + H+ + NADPH → pmet_MA-R02214 | cytosol | - | Tecr or Tecrl | -
(No1) | 0.0017361 prot_Q9CY27 + pmet_MA-R02214 → NADP+ + tetracosanoyl-CoA | cytosol | - | Tecr | -
(arm) | H+ + malonyl-CoA + tetracosanoyl-CoA → pmet_MA-R02215 | cytosol | - | Elovl1 or Elovl2 or Elovl3 or Elovl4 or Elovl5 or Elovl6 or Elovl7 | -
(No1) | 0.00010288 prot_Q9JLJ5 + pmet_MA-R02215 → 3-oxohexacosanoyl-CoA + CO2 + CoA | cytosol | - | Elovl1 | -
(No1) | 3-oxohexacosanoyl-CoA + H+ + NADPH + 6.6138e-05 prot_O70503 → 3-hydroxyhexacosanoyl-CoA + NADP+ | cytosol | - | Hsd17b12 | -
(arm) | 3-hydroxyhexacosanoyl-CoA → pmet_MA-R02218 | cytosol | - | Hacd1 or Hacd2 or Hacd3 or Hacd4 or Higd2a | -
(No1) | 2.9551e-10 prot_Q9QY80 + pmet_MA-R02218 → (2E)-hexacosenoyl-CoA + H2O | cytosol | - | Hacd1 | -
(arm) | (2E)-hexacosenoyl-CoA + H+ + NADPH → pmet_MA-R02219 | cytosol | - | Tecr or Tecrl | -
(No1) | 0.0017361 prot_Q9CY27 + pmet_MA-R02219 → hexacosanoyl-CoA + NADP+ | cytosol | - | Tecr | -
(No2) | 0.0017361 prot_Q8BFZ1 + pmet_MA-R02219 → hexacosanoyl-CoA + NADP+ | cytosol | - | Tecrl | -
(No2) | 2.9551e-10 prot_Q9D3B1 + pmet_MA-R02218 → (2E)-hexacosenoyl-CoA + H2O | cytosol | - | Hacd2 | -
(No3) | 2.9551e-10 prot_Q8K2C9 + pmet_MA-R02218 → (2E)-hexacosenoyl-CoA + H2O | cytosol | - | Hacd3 | -
(No4) | 2.9551e-10 prot_A2AKM2 + pmet_MA-R02218 → (2E)-hexacosenoyl-CoA + H2O | cytosol | - | Hacd4 | -
(No5) | 2.9551e-10 prot_Q9CQJ1 + pmet_MA-R02218 → (2E)-hexacosenoyl-CoA + H2O | cytosol | - | Higd2a | -
(No2) | 0.00010288 prot_Q9JLJ4 + pmet_MA-R02215 → 3-oxohexacosanoyl-CoA + CO2 + CoA | cytosol | - | Elovl2 | -
(No3) | 0.00010288 prot_O35949 + pmet_MA-R02215 → 3-oxohexacosanoyl-CoA + CO2 + CoA | cytosol | - | Elovl3 | -
(No4) | 0.00010288 prot_Q9EQC4 + pmet_MA-R02215 → 3-oxohexacosanoyl-CoA + CO2 + CoA | cytosol | - | Elovl4 | -
(No5) | 0.00010288 prot_Q8BHI7 + pmet_MA-R02215 → 3-oxohexacosanoyl-CoA + CO2 + CoA | cytosol | - | Elovl5 | -
(No6) | 0.00010288 prot_Q920L5 + pmet_MA-R02215 → 3-oxohexacosanoyl-CoA + CO2 + CoA | cytosol | - | Elovl6 | -
(No7) | 0.00010288 prot_Q9D2Y9 + pmet_MA-R02215 → 3-oxohexacosanoyl-CoA + CO2 + CoA | cytosol | - | Elovl7 | -
(No2) | 0.0017361 prot_Q8BFZ1 + pmet_MA-R02214 → NADP+ + tetracosanoyl-CoA | cytosol | - | Tecrl | -
(No2) | 2.9551e-10 prot_Q9D3B1 + pmet_MA-R02213 → (2E)-tetracosenoyl-CoA + H2O | cytosol | - | Hacd2 | -
(No3) | 2.9551e-10 prot_Q8K2C9 + pmet_MA-R02213 → (2E)-tetracosenoyl-CoA + H2O | cytosol | - | Hacd3 | -
(No4) | 2.9551e-10 prot_A2AKM2 + pmet_MA-R02213 → (2E)-tetracosenoyl-CoA + H2O | cytosol | - | Hacd4 | -
(No5) | 2.9551e-10 prot_Q9CQJ1 + pmet_MA-R02213 → (2E)-tetracosenoyl-CoA + H2O | cytosol | - | Higd2a | -
(No2) | 0.00010288 prot_Q9JLJ4 + pmet_MA-R02211 → 3-oxotetracosanoyl-CoA + CO2 + CoA | cytosol | - | Elovl2 | -
(No3) | 0.00010288 prot_O35949 + pmet_MA-R02211 → 3-oxotetracosanoyl-CoA + CO2 + CoA | cytosol | - | Elovl3 | -
(No4) | 0.00010288 prot_Q9EQC4 + pmet_MA-R02211 → 3-oxotetracosanoyl-CoA + CO2 + CoA | cytosol | - | Elovl4 | -
(No5) | 0.00010288 prot_Q8BHI7 + pmet_MA-R02211 → 3-oxotetracosanoyl-CoA + CO2 + CoA | cytosol | - | Elovl5 | -
(No6) | 0.00010288 prot_Q920L5 + pmet_MA-R02211 → 3-oxotetracosanoyl-CoA + CO2 + CoA | cytosol | - | Elovl6 | -
(No7) | 0.00010288 prot_Q9D2Y9 + pmet_MA-R02211 → 3-oxotetracosanoyl-CoA + CO2 + CoA | cytosol | - | Elovl7 | -
(No2) | 0.0017361 prot_Q8BFZ1 + pmet_MA-R02210 → docosanoyl-CoA + NADP+ | cytosol | - | Tecrl | -
(No2) | 2.9551e-10 prot_Q9D3B1 + pmet_MA-R02209 → (2E)-docosenoyl-CoA + H2O | cytosol | - | Hacd2 | -
(No3) | 2.9551e-10 prot_Q8K2C9 + pmet_MA-R02209 → (2E)-docosenoyl-CoA + H2O | cytosol | - | Hacd3 | -
(No4) | 2.9551e-10 prot_A2AKM2 + pmet_MA-R02209 → (2E)-docosenoyl-CoA + H2O | cytosol | - | Hacd4 | -
(No5) | 2.9551e-10 prot_Q9CQJ1 + pmet_MA-R02209 → (2E)-docosenoyl-CoA + H2O | cytosol | - | Higd2a | -
(No2) | 0.00010288 prot_Q9JLJ4 + pmet_MA-R02205 → 3-oxodocosanoyl-CoA + CO2 + CoA | cytosol | - | Elovl2 | -
(No3) | 0.00010288 prot_O35949 + pmet_MA-R02205 → 3-oxodocosanoyl-CoA + CO2 + CoA | cytosol | - | Elovl3 | -
(No4) | 0.00010288 prot_Q9EQC4 + pmet_MA-R02205 → 3-oxodocosanoyl-CoA + CO2 + CoA | cytosol | - | Elovl4 | -
(No5) | 0.00010288 prot_Q8BHI7 + pmet_MA-R02205 → 3-oxodocosanoyl-CoA + CO2 + CoA | cytosol | - | Elovl5 | -
(No6) | 0.00010288 prot_Q920L5 + pmet_MA-R02205 → 3-oxodocosanoyl-CoA + CO2 + CoA | cytosol | - | Elovl6 | -
(No7) | 0.00010288 prot_Q9D2Y9 + pmet_MA-R02205 → 3-oxodocosanoyl-CoA + CO2 + CoA | cytosol | - | Elovl7 | -
(No2) | 0.0017361 prot_Q8BFZ1 + pmet_MA-R02204 → eicosanoyl-CoA + NADP+ | cytosol | - | Tecrl | -
(No2) | 2.9551e-10 prot_Q9D3B1 + pmet_MA-R02203 → (2E)-eicosenoyl-CoA + H2O | cytosol | - | Hacd2 | -
(No3) | 2.9551e-10 prot_Q8K2C9 + pmet_MA-R02203 → (2E)-eicosenoyl-CoA + H2O | cytosol | - | Hacd3 | -
(No4) | 2.9551e-10 prot_A2AKM2 + pmet_MA-R02203 → (2E)-eicosenoyl-CoA + H2O | cytosol | - | Hacd4 | -
(No5) | 2.9551e-10 prot_Q9CQJ1 + pmet_MA-R02203 → (2E)-eicosenoyl-CoA + H2O | cytosol | - | Higd2a | -
(No2) | 0.00010288 prot_Q9JLJ4 + pmet_MA-R02201 → 3-oxoeicosanoyl-CoA + CO2 + CoA | cytosol | - | Elovl2 | -
(No3) | 0.00010288 prot_O35949 + pmet_MA-R02201 → 3-oxoeicosanoyl-CoA + CO2 + CoA | cytosol | - | Elovl3 | -
(No4) | 0.00010288 prot_Q9EQC4 + pmet_MA-R02201 → 3-oxoeicosanoyl-CoA + CO2 + CoA | cytosol | - | Elovl4 | -
(No5) | 0.00010288 prot_Q8BHI7 + pmet_MA-R02201 → 3-oxoeicosanoyl-CoA + CO2 + CoA | cytosol | - | Elovl5 | -
(No6) | 0.00010288 prot_Q920L5 + pmet_MA-R02201 → 3-oxoeicosanoyl-CoA + CO2 + CoA | cytosol | - | Elovl6 | -
(No7) | 0.00010288 prot_Q9D2Y9 + pmet_MA-R02201 → 3-oxoeicosanoyl-CoA + CO2 + CoA | cytosol | - | Elovl7 | -
(No2) | 0.0017361 prot_Q8BFZ1 + pmet_MA-R02194 → NADP+ + stearoyl-CoA | cytosol | - | Tecrl | -
(No2) | 2.9551e-10 prot_Q9D3B1 + pmet_MA-R02193 → (2E)-octadecenoyl-CoA + H2O | cytosol | - | Hacd2 | -
(No3) | 2.9551e-10 prot_Q8K2C9 + pmet_MA-R02193 → (2E)-octadecenoyl-CoA + H2O | cytosol | - | Hacd3 | -
(No4) | 2.9551e-10 prot_A2AKM2 + pmet_MA-R02193 → (2E)-octadecenoyl-CoA + H2O | cytosol | - | Hacd4 | -
(No5) | 2.9551e-10 prot_Q9CQJ1 + pmet_MA-R02193 → (2E)-octadecenoyl-CoA + H2O | cytosol | - | Higd2a | -
(No2) | 0.00010288 prot_Q9JLJ4 + pmet_MA-R02190 → 3-oxooctadecanoyl-CoA + CO2 + CoA | cytosol | - | Elovl2 | -
(No3) | 0.00010288 prot_O35949 + pmet_MA-R02190 → 3-oxooctadecanoyl-CoA + CO2 + CoA | cytosol | - | Elovl3 | -
(No4) | 0.00010288 prot_Q9EQC4 + pmet_MA-R02190 → 3-oxooctadecanoyl-CoA + CO2 + CoA | cytosol | - | Elovl4 | -
(No5) | 0.00010288 prot_Q8BHI7 + pmet_MA-R02190 → 3-oxooctadecanoyl-CoA + CO2 + CoA | cytosol | - | Elovl5 | -
(No6) | 0.00010288 prot_Q920L5 + pmet_MA-R02190 → 3-oxooctadecanoyl-CoA + CO2 + CoA | cytosol | - | Elovl6 | -
(No7) | 0.00010288 prot_Q9D2Y9 + pmet_MA-R02190 → 3-oxooctadecanoyl-CoA + CO2 + CoA | cytosol | - | Elovl7 | -

Genes: Elovl1, Elovl2, Elovl3, Elovl4, Elovl5, Elovl6, Elovl7, Hsd17b12, Hacd1, Hacd2, Hacd3, Hacd4, Higd2a, Tecr, Tecrl

Subsystem: Fatty acid elongation (even-chain)